One subsystem of SRR9274610.asm1 (Gibbons-Lab/2021_microbiome_course_data), a genome-scale metabolic model of an organism or community that the file does not name: 15 reactions and 11 genes.
The model file names no subsystems; reactions are grouped by the subsystem or pathway that their identifiers have in BiGG, VMH, KEGG or MetaCyc, so a group may be only a fragment of its pathway.

reaction | equation | compartment | EC | gene rule | PMID
Agmatine deaminase | Agmatine + H2O → N-Carbamoylputrescine + Ammonium | cytosol | 3.5.3.12 | k141_97_36 | -
N-carbamoylputrescine amidohydrolase | N-Carbamoylputrescine + 2 H2O + H+ → Bicarbonate + Ammonium + Putrescine | cytosol | - | k141_97_35 | -
Allantoinase | Allantoin + H2O → Allantoate + H+ | cytosol | 3.5.2.5 | k141_51_215 | -
Glycine cleavage system, cytosol | CO2 + 5,10-Methylenetetrahydrofolate + NADH + Ammonium → Glycine + NAD+ + 5,6,7,8-Tetrahydrofolate | cytosol | 1.4.4.2, 1.8.1.4, 2.1.2.10 | k141_42_31 | -
NADH:flavorubredoxin oxidoreductase | H+ + NADH + 2 Nitric oxide → H2O + Nitrous oxide + NAD+ | cytosol | 1.7.1.14 | k141_132_84 or (k141_132_84 and k141_46_39) | -
Nitrous oxide reductase (nadh) | H+ + Nitrous oxide + NADH → H2O + Nitrogen + NAD+ | cytosol | 1.7.99.6 | k141_125_201 | -
Nitrate reductase (Ubiquinol-8) | Nitrate [periplasm] + Ubiquinol-8 [cytosol] → H2O [periplasm] + Nitrite [periplasm] + Ubiquinone-8 [cytosol] | several | - | - | -
Nitrite Reductase (Ubiquinole-8, periplasm) | 2 H+ [periplasm] + Nitrite [periplasm] + 3 Ubiquinol-8 [cytosol] → 2 H2O [periplasm] + Ammonium [periplasm] + 3 Ubiquinone-8 [cytosol] | several | - | k141_95_75 | -
Nitrite Reductase (Menaquinole-8, periplasm) | 2 H+ [periplasm] + 3 Menaquinol 8 [cytosol] + Nitrite [periplasm] → 2 H2O [periplasm] + 3 Menaquinone 8 [cytosol] + Ammonium [periplasm] | several | - | k141_95_75 | -
Nitrite Reductase (NADPH) | 5 H+ + 3 NADPH + Nitrite → 2 H2O + 3 NADP+ + Ammonium | cytosol | 1.7.1.4 | k141_158_7 | -
Nitrite reductase (NADH) | 4 H+ + 3 NADH + Nitrite → H2O + 3 NAD+ + Ammonium hydroxide | cytosol | - | k141_158_7 | -
Nitrite reductase (NADPH) | 4 H+ + 3 NADPH + Nitrite → H2O + 3 NADP+ + Ammonium hydroxide | cytosol | 1.7.1.4 | k141_158_7 | -
Ureidoglycolate hydrolase | H2O + 2 H+ + (-)-Ureidoglycolate → CO2 + Glyoxylate + 2 Ammonium | cytosol | 3.5.1.116, 3.5.3.19 | - | -
Glutamate dehydrogenase (NAD) | L-Glutamate + H2O + NAD+ ⇌ 2-Oxoglutarate + 2 H+ + NADH + Ammonia | cytosol | 1.4.1.2, 1.4.1.3, 1.4.1.4 | k141_118_11 | -
L-glutamate ferredoxin oxidoreductase | 2-Oxoglutarate + 2 Reduced ferredoxin + L-Glutamine + 2 H+ → 2 Oxidized ferredoxin + 2 L-Glutamate | cytosol | 1.4.7.1 | k141_106_48 | -

Subsystem: Nitrogen metabolism